iYL1228 strain model KP12771: Starch and Sucrose Metabolism
Organism: Klebsiella pneumoniae strain KP12771
5 reactions and 9 genes.

1. Beta-glucoside kinase (BGLK)
   ATP C10H12N5O13P3 + Cellobiose + H2O → ADP C10H12N5O10P2 + D-Glucose 6-phosphate + D-Glucose + H+  (cytosol)
   Genes: KPN_02823

2. Beta-fructofuranosidase (FFSD1r)
   H2O + Alpha,alpha'-Trehalose 6-phosphate ⇌ D-Fructose + D-Glucose 6-phosphate  (cytosol)
   Genes: KPN_04085

3. Sucrose transport transport via diffusion (extracellular to periplasm) (SUCRtex)
   Sucrose C12H22O11 [extracellular space] ⇌ Sucrose C12H22O11 [periplasm]
   Genes: KPN_00515

4. Sucrose transport via PEP:Pyr  (periplasm) (SUCptspp)
   Phosphoenolpyruvate [cytosol] + Sucrose C12H22O11 [periplasm] → Pyruvate [cytosol] + Sucrose 6-phosphate [cytosol]
   Genes: KPN_00514

5. Trehalose transport via PEP:Pyr PTS (periplasm) (TREptspp), EC 2.7.1.69
   Phosphoenolpyruvate [cytosol] + Trehalose [periplasm] → Pyruvate [cytosol] + Alpha,alpha'-Trehalose 6-phosphate [cytosol]
   Genes: (crr and treB and ptsI and ptsH) or KPN_04086